TCA cycle in an organism or community that the file does not name
Subsystem of SRR9205697.asm1 (Gibbons-Lab/2021_microbiome_course_data), a genome-scale metabolic model of an organism or community that the file does not name. It holds 3 reactions and 5 genes.
The model file names no subsystems; reactions are grouped by the subsystem or pathway that their identifiers have in BiGG, VMH, KEGG or MetaCyc, so a group may be only a fragment of its pathway.

- 2-Oxoglutarate + CoA + Oxidized ferredoxin => H+ + CO2 + Reduced ferredoxin + Succinyl-CoA in the cytosol. 2-oxoglutarate synthase (rev) (EC 1.2.7.3), encoded by k141_45_7 and k141_45_8. MetaNetX MNXR102196.
- ATP + Bicarbonate + Pyruvate => ADP + H+ + Oxaloacetate + Phosphate in the cytosol. Pyruvate carboxylase (EC 6.4.1.1), encoded by k141_51_39. Rhea 20844, 20845; KEGG R00344; MetaNetX MNXR102391.
- Dihydrolipoamide + NAD+ => H+ + Lipoamide + NADH in the cytosol. Pyruvate dehydrogenase (dihydrolipoamide dehydrogenase) reversible (EC 1.8.1.4), encoded by k141_34_1 or k141_59_171. Rhea 33059, 33060; KEGG R01698; MetaNetX MNXR100066.

Genes: k141_45_7, k141_45_8, k141_51_39, k141_34_1, k141_59_171